AGORA2 Escherichia coli O104 H4 str ON2011: Nucleotide salvage pathway
Organism: Escherichia coli O104 H4 str ON2011
4 reactions and 6 genes.

reaction | equation | compartment | EC | gene rule | PMID
Adenine Phosphoribosyltransferase | Adenine + 5-Phospho-alpha-D-ribose 1-diphosphate -> AMP + Diphosphate | cytosol | 2.4.2.7, 2.4.2.8 | WP_000127356.1 or O79_RS0114630 | -
Guanine Phosphoribosyltransferase | Guanine + 5-Phospho-alpha-D-ribose 1-diphosphate -> GMP + Diphosphate | cytosol | 2.4.2.22, 2.4.2.7, 2.4.2.8 | O79_RS0116415 or O79_RS0115755 | -
Hypoxanthine Phosphoribosyltransferase (Hypoxanthine) | Hypoxanthine + 5-Phospho-alpha-D-ribose 1-diphosphate -> IMP + Diphosphate | cytosol | 2.4.2.8 | O79_RS0116415 | -
uracil phosphoribosyltransferase | 5-Phospho-alpha-D-ribose 1-diphosphate + uracil -> Diphosphate + UMP | cytosol | 2.4.2.9 | (WP_001386982.1 or O79_RS0102420) and unknown gene | -

Genes: WP_000127356.1, O79_RS0114630, O79_RS0116415, O79_RS0115755, WP_001386982.1, O79_RS0102420